Tyrosine, Tryptophan, and Phenylalanine Metabolism in Corynebacterium glutamicum ATCC 13032
Subsystem of eciCW773-integrated (HanhanXioyoge/ECOMAP), a genome-scale metabolic model of Corynebacterium glutamicum ATCC 13032. It holds 17 reactions and 16 genes.
The model file names no subsystems; reactions are grouped by the subsystem or pathway that their identifiers have in BiGG, VMH, KEGG or MetaCyc, so a group may be only a fragment of its pathway.

1. shikimate kinase, EC 2.7.1.71
   ATP + Shikimate + 0.0851019 prot_Q9X5D1 → ADP + H+ + Shikimate 5-phosphate  (cytosol)
   Genes: Cgl1622

2. 3-phosphoshikimate 1-carboxyvinyltransferase, EC 2.5.1.19
   Phosphoenolpyruvate + Shikimate 5-phosphate + 0.126467 prot_Q9Z470 → 5-O-(1-Carboxyvinyl)-3-phosphoshikimate + Phosphate  (cytosol)
   Genes: Cgl0764

3. chorismate synthase, EC 4.2.3.5
   5-O-(1-Carboxyvinyl)-3-phosphoshikimate + 55.8531 prot_Q9X5D0 → chorismate + Phosphate  (cytosol)
   Genes: Cgl1623

4. anthranilate synthase, EC 4.1.3.27
   chorismate + L-Glutamine + 0.0817871 prot_P06557 + 0.0317305 prot_P06558 → Anthranilate + L-Glutamate + H+ + Pyruvate  (cytosol)
   Genes: Cgl3029 and Cgl3031

5. anthranilate phosphoribosyltransferase, EC 2.4.2.18
   Anthranilate + 5-Phospho-alpha-D-ribose 1-diphosphate + 4.62538 prot_P06559 → Diphosphate + N-(5-Phospho-D-ribosyl)anthranilate  (cytosol)
   Genes: Cgl3032

6. phosphoribosylanthranilate isomerase (irreversible), EC 4.1.1.48
   N-(5-Phospho-D-ribosyl)anthranilate + 1.26319 prot_P06560 → 1-(2-Carboxyphenylamino)-1-deoxy-D-ribulose 5-phosphate  (cytosol)
   Genes: Cgl3033

7. indole-3-glycerol-phosphate synthase, EC 4.1.1.48
   1-(2-Carboxyphenylamino)-1-deoxy-D-ribulose 5-phosphate + H+ + 1.26319 prot_P06560 → C'-(3-Indolyl)-glycerol 3-phosphate + CO2 + H2O  (cytosol)
   Genes: Cgl3033

8. tryptophan synthase (indoleglycerol phosphate), EC 4.2.1.20
   C'-(3-Indolyl)-glycerol 3-phosphate + L-Serine + 0.516225 prot_P06561 + 0.33505 prot_P06562 → Glyceraldehyde 3-phosphate + H2O + L-Tryptophan  (cytosol)
   Genes: Cgl3034 and Cgl3035

9. tryptophan synthase (indoleglycerol phosphate), EC 4.2.1.20
   C'-(3-Indolyl)-glycerol 3-phosphate + 0.354065 prot_P06561 + 0.229802 prot_P06562 → Glyceraldehyde 3-phosphate + Indole  (cytosol)
   Genes: Cgl3034 and Cgl3035

10. tryptophan synthase (indole), EC 4.2.1.20
   Indole + L-Serine + 0.354065 prot_P06561 + 0.229802 prot_P06562 → H2O + L-Tryptophan  (cytosol)
   Genes: Cgl3034 and Cgl3035

11. chorismate mutase, EC 5.4.99.5
   chorismate + 3.05079 prot_Q8NS29 → Prephenate  (cytosol)
   Genes: Cgl0853

12. prephenate dehydrogenase, EC 1.3.1.12
   NAD+ + Prephenate + 0.0591582 prot_Q8NTS6 → 3-(4-Hydroxyphenyl)pyruvate + CO2 + NADH  (cytosol)
   Genes: Cgl0226

13. prephenate dehydratase, EC 4.2.1.51
   H+ + Prephenate + 0.00485105 prot_P10341 → CO2 + H2O + Phenylpyruvate  (cytosol)
   Genes: Cgl2899

14. 3-phosphoshikimate 1-carboxyvinyltransferase (reversible), EC 2.5.1.19
   5-O-(1-Carboxyvinyl)-3-phosphoshikimate + Phosphate + 2.34198 prot_Q9Z470 → Phosphoenolpyruvate + Shikimate 5-phosphate  (cytosol)
   Genes: Cgl0764

15. 3-deoxy-D-arabino-heptulosonate 7-phosphate synthetase, EC 2.5.1.54
   D-Erythrose 4-phosphate + H2O + Phosphoenolpyruvate + 6.58771 prot_P35170 + 8.56936 prot_Q8NNL5 → 2-Dehydro-3-deoxy-D-arabino-heptonate 7-phosphate + Phosphate  (cytosol)
   Genes: Cgl0990 and Cgl2178

16. 3-dehydroquinate synthase, EC 4.2.3.4
   2-Dehydro-3-deoxy-D-arabino-heptonate 7-phosphate + 0.000431756 prot_Q9X5D2 → 3-Dehydroquinate + Phosphate  (cytosol)
   Genes: Cgl1621

17. 3-dehydroquinate dehydratase, irreversible, EC 4.2.1.10
   3-Dehydroquinate + 0.98533 prot_O52377 → 3-Dehydroshikimate + H2O  (cytosol)
   Genes: Cgl0423